Ubiquinone and other terpenoid-quinone biosynthesis in an organism that the file does not name
Subsystem of Clostridium_sp_SS2_1 (ChildrenGutMicrobialGEMs), a genome-scale metabolic model of an organism that the file does not name. It holds 10 reactions.

reaction | equation | compartment | EC | gene rule | PMID
L-Tyrosine:2-oxoglutarate aminotransferase | 2-Oxoglutarate + L-Tyrosine <-> L-Glutamate + p-hydroxyphenylpyruvate | cytosol | 2.6.1.1 | - | -
rxn03397 | S-Adenosyl-L-methionine + 2-Octaprenyl-6-methoxy-1,4-benzoquinone -> H+ + S-Adenosyl-homocysteine + 2-Octaprenyl-3-methyl-6-methoxy-1,4-benzoquinone | cytosol | 2.1.1.- | unknown gene | -
2-Octaprenyl-3-methyl-6-methoxy-1,4-benzoquinone ,NADPH2:oxygen | NADPH + O2 + 2-Octaprenyl-3-methyl-6-methoxy-1,4-benzoquinone -> H2O + NADP + 2-Octaprenyl-3-methyl-5-hydroxy-6-methoxy-1,4-benzoquinone | cytosol | 1.14.13.- | unknown gene | -
3-demethylubiquinone-9 3-o-methyltransferase | S-Adenosyl-L-methionine + 2-Octaprenyl-3-methyl-5-hydroxy-6-methoxy-1,4-benzoquinone -> S-Adenosyl-homocysteine + Ubiquinone-8 | cytosol | 2.1.1.64 | unknown gene | -
O-succinylbenzoate-CoA synthase | SHCHC -> H2O + Succinylbenzoate | cytosol | 4.2.1.- | unknown gene | -
O-Succinylbenzoate:CoA ligase (AMP-forming) | H+ + ATP + CoA + Succinylbenzoate -> PPi + AMP + Succinylbenzoyl-CoA | cytosol | 6.2.1.26 | unknown gene | -
2-octaprenyl-6-hydroxyphenol methylase | S-Adenosyl-L-methionine + 2-Octaprenyl-6-hydroxyphenol -> H+ + S-Adenosyl-homocysteine + 2-Octaprenyl-6-methoxyphenol | cytosol | 2.1.1.222 | unknown gene | -
Hydroxybenzoate octaprenyltransferase | Farnesylfarnesylgeraniol + 4-Hydroxybenzoate -> PPi + 3-Octaprenyl-4-hydroxybenzoate | cytosol | 2.5.1.- | unknown gene | -
Octaprenyl-hydroxybenzoate decarboxylase | H+ + 3-Octaprenyl-4-hydroxybenzoate -> CO2 + 2-Octaprenylphenol | cytosol | 4.1.1.- | - | -
Chorismate hydroxymutase | Chorismate -> Isochorismate | cytosol | 5.4.4.2 | unknown gene | -